Butanoate metabolism in an organism or community that the file does not name
Subsystem of 1496.6001.PATRIC.KEGGprot.bhi (csbl/cdifficile_diet_interactions), a genome-scale metabolic model of an organism or community that the file does not name. It holds 7 reactions and 16 genes.
The model file names no subsystems; reactions are grouped by the subsystem or pathway that their identifiers have in BiGG, VMH, KEGG or MetaCyc, so a group may be only a fragment of its pathway.
Gene identifiers with a prefix, such as cdf:CD630_24250, appear to be sequence matches in KEGG and can belong to other species.

reaction | equation | compartment | EC | gene rule | PMID
Butanoyl-Coa:Phosphate Butanoyltransferase | Phosphate + Butyryl-CoA <-> Butanoylphosphate + CoA | cytosol | 2.3.1.19 | cdf:CD630_24250 or cdf:CD630_07150 or cdf:CD630_01120 or ddf:DEFDS_1240 or cni:Calni_0776 | -
Atp:Butanoate 1-Phosphotransferase | ATP + Butyrate <-> ADP + Butanoylphosphate | cytosol | 2.7.2.7 | cdf:CD630_24260 or cdf:CD630_23790 or cdf:CD630_01130 | -
Vinylacetyl-CoA delta3-delta2-isomerase | 3-Butenoyl-CoA <-> Crotonyl-CoA | cytosol | 5.3.3.3 | cdf:CD630_23410 | -
Succinate-Semialdehyde:Nadp+ Oxidoreductase (Coa-Acylating) | NADPH + H+ + Succinyl-CoA <-> 4-Oxobutanoate + NADP + CoA | cytosol | 1.2.1.76 | cdf:CD630_23420 | -
4-Hydroxybutanoate:NAD+ oxidoreductase | NADH + H+ + 4-Oxobutanoate <-> NAD + 4-Hydroxybutanoate | cytosol | 1.1.1.61, 1.2.1.16 | cdc:CD196_2181 | -
RXN-8889 | 4-Hydroxybutanoate + Acetyl-CoA <-> 4-Hydroxybutyryl-CoA + Acetate | cytosol | 2.8.3.- | cdf:CD630_23390 or ctyk:CTK_C07660 or med:MELS_0437 | -
Butanoyl-CoA:acetate CoA-transferase | Butyryl-CoA + Acetate <-> Butyrate + Acetyl-CoA | cytosol | 2.8.3.8 | cdf:CD630_26780 or cdc:CD196_2518 | -

Genes: cdf:CD630_26780, cdc:CD196_2518, cdf:CD630_24250, cdf:CD630_07150, cdf:CD630_01120, ddf:DEFDS_1240, cni:Calni_0776, cdf:CD630_23410, cdf:CD630_24260, cdf:CD630_23790, cdf:CD630_01130, cdf:CD630_23420, cdf:CD630_23390, ctyk:CTK_C07660, med:MELS_0437, cdc:CD196_2181